Fructose and mannose metabolism in Salmonella enterica subsp enterica serovar Agona str 52 F 08
Subsystem of AGORA2 Salmonella enterica subsp enterica serovar Agona str 52 F 08, a genome-scale metabolic model of Salmonella enterica subsp enterica serovar Agona str 52 F 08, version 2.01. It holds 29 reactions and 59 genes.

1. alpha-D-mannosyl-3-phosphoglycerate phosphohydrolase
   2-(alpha-D-Mannosyl)-3-phosphoglycerate + H2O <-> H+ + 2(alpha-D-Mannosyl)-D-glycerate + phosphate  (cytosol)
   Genes: WP_000127031.1

2. D-Fructose 2-phosphate phosphatase
   beta-D-Fructose 2-phosphate + H2O <-> D-Fructose + H+ + phosphate  (cytosol)
   Genes: WP_000830109.1

3. Hexokinase (D-Fructose:ATP), EC 2.7.1.1, 2.7.1.4
   ATP + D-Fructose -> ADP + D-Fructose 6-phosphate + H+  (cytosol)
   Genes: SA52_RS27235 or WP_001219283.1

4. ADP:D-fructose-6-phosphate 1-phosphotransferase
   ADP + D-Fructose 6-phosphate <-> AMP + D-Fructose 1,6-bisphosphate + H+  (cytosol)
   Genes: WP_001520529.1 or WP_000350272.1 or SA52_RS14225 or WP_000844730.1 or SA52_RS24275

5. mannitol-1-phosphate 5-dehydrogenase, EC 1.1.1.17
   D-Mannitol 1-phosphate + NAD+ <-> D-Fructose 6-phosphate + H+ + NADH  (cytosol)
   Genes: (SA52_RS14770 or WP_031602417.1) or (WP_031602417.1 or SA52_RS14770)

6. Mannose-6-Phosphate Isomerase, EC 5.3.1.8
   D-Mannose 6-phosphate <-> D-Fructose 6-phosphate  (cytosol)
   Genes: WP_001170625.1 or SA52_RS23740 or SA52_RS12875 or SA52_RS21925 or SA52_RS21820

7. sorbitol-6-phosphate dehydrogenase, EC 1.1.1.140
   NAD+ + D-Sorbitol 6-phosphate <-> D-Fructose 6-phosphate + H+ + NADH  (cytosol)
   Genes: SA52_RS09765 or SA52_RS09765

8. Ketohexokinase, EC 2.7.1.3
   ATP + D-Fructose -> ADP + D-Fructose 1-phosphate + H+  (cytosol)
   Genes: SA52_RS21415

9. D-Fructose 1-Phosphate D-Glyceraldehyde-3-Phosphate-Lyase, EC 4.1.2.13
   D-Fructose 1-phosphate <-> Dihydroxyacetone phosphate + D-Glyceraldehyde  (cytosol)
   Genes: SA52_RS10920

10. L-fuculose 1-phosphate aldolase, EC 4.1.2.17
   L-Fuculose 1-phosphate <-> Dihydroxyacetone phosphate + (S)-lactaldehyde  (cytosol)
   Genes: SA52_RS10470 or SA52_RS16135

11. Rhamnulose-1-phosphate aldolase, EC 4.1.2.19
   L-Rhamnulose 1-phosphate <-> Dihydroxyacetone phosphate + (S)-lactaldehyde  (cytosol)
   Genes: WP_001179685.1 or SA52_RS23440

12. Triokinase, EC 2.7.1.28
   ATP + D-Glyceraldehyde -> ADP + Glyceraldehyde 3-phosphate + H+  (cytosol)
   Genes: WP_000706331.1 or SA52_RS12110 or SA52_RS10400 or WP_000706369.1 or WP_000706487.1 or SA52_RS09030

13. xylose isomerase, EC 5.3.1.5
   D-glucose <-> D-Fructose  (cytosol)
   Genes: (SA52_RS14905 or WP_001149561.1) or (SA52_RS23145 or WP_000790027.1)

14. ATP:erythritol 4-phosphotransferase
   ATP + Erythritol <-> ADP + D-Erythritol 4-phosphate  (cytosol)
   Genes: SA52_RS23665 or WP_000136808.1

15. Fructose-2, 6-Bisphosphate 2-Phosphatase, EC 3.1.3.46
   beta-D-fructofuranose 2,6-bisphosphate(4-) + H2O -> D-Fructose 6-phosphate + phosphate  (cytosol)
   Genes: SA52_RS25525 or SA52_RS23570 or SA52_RS08880

16. L-fucose isomerase, EC 5.3.1.25
   L-fucose <-> L-fuculose  (cytosol)
   Genes: WP_000724126.1 or SA52_RS10480

17. L-fuculokinase, EC 2.7.1.51
   ATP + L-fuculose -> ADP + L-Fuculose 1-phosphate + H+  (cytosol)
   Genes: SA52_RS10485 or WP_000806795.1

18. Fucokinase, EC 2.7.1.52
   ATP + L-fucose -> ADP + L-Fucose 1-phosphate + H+  (cytosol)
   Genes: WP_000091249.1 or SA52_RS22460

19. Mannose-1-Phosphate Guanylyltransferase (GDP), EC 2.7.7.22
   GDP + H+ + D-Mannose 1-phosphate -> GDP-alpha-D-mannose(2-) + phosphate  (cytosol)
   Genes: (SA52_RS21925 or SA52_RS21820) or (SA52_RS21925 or SA52_RS21820)

20. GDP-D-Mannose Dehydratase, EC 4.2.1.47
   GDP-alpha-D-mannose(2-) -> GDP-4-dehydro-6-deoxy-alpha-D-mannose(2-) + H2O  (cytosol)
   Genes: WP_000048160.1 or SA52_RS21945

21. GDP-L-Fucose Synthase, EC 1.1.1.271
   GDP-4-dehydro-6-deoxy-alpha-D-mannose(2-) + H+ + NADPH -> GDP-L-fucose(2-) + NADP+  (cytosol)
   Genes: SA52_RS21940

22. Alpha-galactosidase (EC 3.2.1.22)
   H2O + mannotriose (beta-1,4) <-> D-Galactose + Melibiose  (cytosol)
   Genes: SA52_RS16655

23. mannitol:NAD+ 1-oxidoreductase
   D-Mannitol + NAD+ <-> H+ + D-Mannose + NADH  (cytosol)
   Genes: WP_000965537.1

24. Hexokinase (D-Mannose:ATP), EC 2.7.1.1, 2.7.1.7
   ATP + D-Mannose -> ADP + H+ + D-Mannose 6-phosphate  (cytosol)

25. Phosphomannomutase, EC 5.4.2.8
   D-Mannose 1-phosphate <-> D-Mannose 6-phosphate  (cytosol)
   Genes: WP_001103634.1 or SA52_RS21920 or SA52_RS21815

26. L-rhamnose isomerase, EC 5.3.1.14
   L-Rhamnose <-> L-Rhamnulose  (cytosol)
   Genes: (WP_000211462.1 or SA52_RS23435) or (WP_000211462.1 or SA52_RS23435)

27. rhamnulokinase, EC 2.7.1.5
   ATP + L-Rhamnulose -> ADP + H+ + L-Rhamnulose 1-phosphate  (cytosol)
   Genes: WP_000143953.1 or SA52_RS23430

28. D-Sorbitol Dehydrogenase (D-Fructose Producing), EC 1.1.1.14, 1.1.1.15
   NAD+ + D-glucitol -> D-Fructose + H+ + NADH  (cytosol)

29. salicylaldehyde:NAD+ oxidoreductase
   H2O + NAD+ + Salicylaldehyde <-> 2 H+ + NADH + Salicylic acid, o-Hydroxybenzoic acid  (cytosol)
   Genes: SA52_RS15480 or WP_000799940.1 or WP_001289141.1

Genes: WP_001520529.1, WP_000350272.1, SA52_RS14225, WP_000844730.1, SA52_RS24275, WP_000127031.1, WP_000830109.1, SA52_RS23665, WP_000136808.1, SA52_RS10920, SA52_RS25525, SA52_RS23570, SA52_RS08880, WP_000724126.1, SA52_RS10480, SA52_RS10485, WP_000806795.1, SA52_RS10470, SA52_RS16135, WP_000091249.1, SA52_RS22460, SA52_RS21940, WP_000048160.1, SA52_RS21945, SA52_RS27235, WP_001219283.1, SA52_RS21415, SA52_RS14770, WP_031602417.1, SA52_RS21925, SA52_RS21820, WP_001170625.1, SA52_RS23740, SA52_RS12875, SA52_RS16655, WP_000965537.1, WP_001103634.1, SA52_RS21920, SA52_RS21815, WP_000211462.1, SA52_RS23435, WP_000143953.1, SA52_RS23430, WP_001179685.1, SA52_RS23440, SA52_RS09765, SA52_RS15480, WP_000799940.1, WP_001289141.1, WP_000706331.1, SA52_RS12110, SA52_RS10400, WP_000706369.1, WP_000706487.1, SA52_RS09030, SA52_RS14905, WP_001149561.1, SA52_RS23145, WP_000790027.1